Biosynthesis of secondary metabolites - Xanthomonas vasicola pv. vasculorum (part 1 of 3)
KEGG pathway xva01110
Organism: Xanthomonas vasicola pv. vasculorum (Prokaryotes > Bacteria > other Gammaproteobacteria > Xanthomonas)
Genes are placed on KEGG's reference pathway by orthology. The organism may not use every step.
Class: Pathway map

Valine/isoleucine biosynthesis, pyruvate => valine / 2-oxobutanoate => isoleucine (module M00019, complete in this genome):
1. Pyruvate <=> (S)-2-Acetolactate. (S)-2-Acetolactate + CO2 <=> 2 Pyruvate (R00226, EC 2.2.1.6). Catalysed by acetolactate synthase I/II/III large subunit: C7V42_17790; acetolactate synthase II small subunit: C7V42_17795.
2. (S)-2-Acetolactate <=> 3-Hydroxy-3-methyl-2-oxobutanoic acid (R05071, EC 1.1.1.86). Catalysed by ketol-acid reductoisomerase: C7V42_17785.
3. 3-Hydroxy-3-methyl-2-oxobutanoic acid <=> (R)-2,3-Dihydroxy-3-methylbutanoate. (R)-2,3-Dihydroxy-3-methylbutanoate + NADP+ <=> 3-Hydroxy-3-methyl-2-oxobutanoic acid + NADPH + H+ (R04440, EC 1.1.1.86). Catalysed by ketol-acid reductoisomerase: C7V42_17785.
  Alternative to steps 2-3: (S)-2-Acetolactate => (R)-2,3-Dihydroxy-3-methylbutanoate. (R)-2,3-Dihydroxy-3-methylbutanoate + NADP+ <=> (S)-2-Acetolactate + NADPH + H+ (R04439, EC 1.1.1.86). Catalysed by ketol-acid reductoisomerase: C7V42_17785.
4. (R)-2,3-Dihydroxy-3-methylbutanoate <=> 3-Methyl-2-oxobutanoic acid. (R)-2,3-Dihydroxy-3-methylbutanoate <=> 3-Methyl-2-oxobutanoic acid + H2O (R04441, EC 4.2.1.9). Catalysed by dihydroxy-acid dehydratase: C7V42_01695.
5. 3-Methyl-2-oxobutanoic acid <=> L-Valine. L-Valine + 2-Oxoglutarate <=> 3-Methyl-2-oxobutanoic acid + L-Glutamate (R01214, EC 2.6.1.42). Catalysed by branched-chain amino acid aminotransferase: C7V42_05025.
6. New starting compound: 2-Oxobutanoate <=> (S)-2-Aceto-2-hydroxybutanoate. Pyruvate + 2-Oxobutanoate <=> (S)-2-Aceto-2-hydroxybutanoate + CO2 (R08648, EC 2.2.1.6). Catalysed by acetolactate synthase I/II/III large subunit: C7V42_17790; acetolactate synthase II small subunit: C7V42_17795.
7. (S)-2-Aceto-2-hydroxybutanoate <=> (R)-3-Hydroxy-3-methyl-2-oxopentanoate (R05069, EC 1.1.1.86). Catalysed by ketol-acid reductoisomerase: C7V42_17785.
8. (R)-3-Hydroxy-3-methyl-2-oxopentanoate <=> (R)-2,3-Dihydroxy-3-methylpentanoate. (R)-2,3-Dihydroxy-3-methylpentanoate + NADP+ <=> (R)-3-Hydroxy-3-methyl-2-oxopentanoate + NADPH + H+ (R05068, EC 1.1.1.86). Catalysed by ketol-acid reductoisomerase: C7V42_17785.
9. (R)-2,3-Dihydroxy-3-methylpentanoate <=> (S)-3-Methyl-2-oxopentanoic acid. (R)-2,3-Dihydroxy-3-methylpentanoate <=> (S)-3-Methyl-2-oxopentanoic acid + H2O (R05070, EC 4.2.1.9). Catalysed by dihydroxy-acid dehydratase: C7V42_01695.
10. (S)-3-Methyl-2-oxopentanoic acid <=> L-Isoleucine. L-Isoleucine + 2-Oxoglutarate <=> (S)-3-Methyl-2-oxopentanoic acid + L-Glutamate (R02199, EC 2.6.1.42). Catalysed by branched-chain amino acid aminotransferase: C7V42_05025.

Histidine biosynthesis, PRPP => histidine (module M00026, complete in this genome):
1. 5-Phospho-alpha-D-ribose 1-diphosphate <=> 1-(5-Phospho-D-ribosyl)-ATP. 1-(5-Phospho-D-ribosyl)-ATP + Diphosphate <=> ATP + 5-Phospho-alpha-D-ribose 1-diphosphate (R01071, EC 2.4.2.17). Catalysed by ATP phosphoribosyltransferase: C7V42_12835.
2. 1-(5-Phospho-D-ribosyl)-ATP <=> Phosphoribosyl-AMP. 1-(5-Phospho-D-ribosyl)-ATP + H2O <=> Phosphoribosyl-AMP + Diphosphate (R04035, EC 3.6.1.31). Catalysed by phosphoribosyl-AMP cyclohydrolase / phosphoribosyl-ATP pyrophosphohydrolase: C7V42_12800.
3. Phosphoribosyl-AMP <=> 5-(5-Phospho-D-ribosylaminoformimino)-1-(5-phosphoribosyl)-imidazole-4-carboxamide. Phosphoribosyl-AMP + H2O <=> 5-(5-Phospho-D-ribosylaminoformimino)-1-(5-phosphoribosyl)-imidazole-4-carboxamide (R04037, EC 3.5.4.19). Catalysed by phosphoribosyl-AMP cyclohydrolase / phosphoribosyl-ATP pyrophosphohydrolase: C7V42_12800.
4. 5-(5-Phospho-D-ribosylaminoformimino)-1-(5-phosphoribosyl)-imidazole-4-carboxamide <=> N-(5'-Phospho-D-1'-ribulosylformimino)-5-amino-1-(5''-phospho-D-ribosyl)-4-imidazolecarboxamide (R04640, EC 5.3.1.16). Catalysed by phosphoribosylformimino-5-aminoimidazole carboxamide ribotide isomerase: hisA (C7V42_12810).
5. N-(5'-Phospho-D-1'-ribulosylformimino)-5-amino-1-(5''-phospho-D-ribosyl)-4-imidazolecarboxamide <=> D-erythro-1-(Imidazol-4-yl)glycerol 3-phosphate. N-(5'-Phospho-D-1'-ribulosylformimino)-5-amino-1-(5''-phospho-D-ribosyl)-4-imidazolecarboxamide + L-Glutamine <=> D-erythro-1-(Imidazol-4-yl)glycerol 3-phosphate + 1-(5'-Phosphoribosyl)-5-amino-4-imidazolecarboxamide + L-Glutamate (R04558, EC 4.3.2.10). Catalysed by imidazole glycerol-phosphate synthase subunit HisF: C7V42_12805; imidazole glycerol-phosphate synthase subunit HisH: hisH (C7V42_12815).
6. D-erythro-1-(Imidazol-4-yl)glycerol 3-phosphate <=> 3-(Imidazol-4-yl)-2-oxopropyl phosphate. D-erythro-1-(Imidazol-4-yl)glycerol 3-phosphate <=> 3-(Imidazol-4-yl)-2-oxopropyl phosphate + H2O (R03457, EC 4.2.1.19). Catalysed by imidazoleglycerol-phosphate dehydratase / histidinol-phosphatase: C7V42_12820.
7. 3-(Imidazol-4-yl)-2-oxopropyl phosphate <=> L-Histidinol phosphate. L-Histidinol phosphate + 2-Oxoglutarate <=> 3-(Imidazol-4-yl)-2-oxopropyl phosphate + L-Glutamate (R03243, EC 2.6.1.9). Catalysed by histidinol-phosphate aminotransferase: C7V42_08745, C7V42_12825, C7V42_17635.
8. L-Histidinol phosphate <=> L-Histidinol. L-Histidinol phosphate + H2O <=> L-Histidinol + Orthophosphate (R03013, EC 3.1.3.15). Catalysed by imidazoleglycerol-phosphate dehydratase / histidinol-phosphatase: C7V42_12820.
9. L-Histidinol <=> L-Histidinal. L-Histidinol + NAD+ <=> L-Histidinal + NADH + H+ (R03012, EC 1.1.1.23). Catalysed by histidinol dehydrogenase: hisD (C7V42_12830).
10. L-Histidinal <=> L-Histidine. L-Histidinal + H2O + NAD+ <=> L-Histidine + NADH + H+ (R01163, EC 1.1.1.23). Catalysed by histidinol dehydrogenase: hisD.

Riboflavin biosynthesis, plants and bacteria, GTP => riboflavin/FMN/FAD (module M00125, complete in this genome):
1. GTP <=> 2,5-Diamino-6-(5-phospho-D-ribosylamino)pyrimidin-4(3H)-one. GTP + 4 H2O <=> Formate + 2,5-Diamino-6-(5-phospho-D-ribosylamino)pyrimidin-4(3H)-one + 2 Orthophosphate (R00425, EC 3.5.4.25). Catalysed by GTP cyclohydrolase II: C7V42_19490; 3,4-dihydroxy 2-butanone 4-phosphate synthase / GTP cyclohydrolase II: ribB (C7V42_04165).
2. 2,5-Diamino-6-(5-phospho-D-ribosylamino)pyrimidin-4(3H)-one <=> 5-Amino-6-(5'-phosphoribosylamino)uracil. 2,5-Diamino-6-(5-phospho-D-ribosylamino)pyrimidin-4(3H)-one + H2O <=> 5-Amino-6-(5'-phosphoribosylamino)uracil + Ammonia (R03459, EC 3.5.4.26). Catalysed by diaminohydroxyphosphoribosylaminopyrimidine deaminase / 5-amino-6-(5-phosphoribosylamino)uracil reductase: ribD (C7V42_04150).
3. 5-Amino-6-(5'-phosphoribosylamino)uracil <=> 5-Amino-6-(5'-phospho-D-ribitylamino)uracil. 5-Amino-6-(5'-phospho-D-ribitylamino)uracil + NADP+ <=> 5-Amino-6-(5'-phosphoribosylamino)uracil + NADPH + H+ (R03458, EC 1.1.1.193). Catalysed by diaminohydroxyphosphoribosylaminopyrimidine deaminase / 5-amino-6-(5-phosphoribosylamino)uracil reductase: ribD.
4. 5-Amino-6-(5'-phospho-D-ribitylamino)uracil <=> 5-Amino-6-(1-D-ribitylamino)uracil. 5-Amino-6-(5'-phospho-D-ribitylamino)uracil + H2O <=> 5-Amino-6-(1-D-ribitylamino)uracil + Orthophosphate (R07280, EC 3.1.3.104). Catalysed by FMN hydrolase / 5-amino-6-(5-phospho-D-ribitylamino)uracil phosphatase: C7V42_20340.
5. New starting compound: D-Ribulose 5-phosphate <=> L-3,4-Dihydroxybutan-2-one 4-phosphate. D-Ribulose 5-phosphate <=> L-3,4-Dihydroxybutan-2-one 4-phosphate + Formate (R07281, EC 4.1.99.12). Catalysed by 3,4-dihydroxy 2-butanone 4-phosphate synthase / GTP cyclohydrolase II: ribB.
6. 5-Amino-6-(1-D-ribitylamino)uracil + L-3,4-Dihydroxybutan-2-one 4-phosphate <=> 6,7-Dimethyl-8-(D-ribityl)lumazine. 5-Amino-6-(1-D-ribitylamino)uracil + L-3,4-Dihydroxybutan-2-one 4-phosphate <=> 6,7-Dimethyl-8-(D-ribityl)lumazine + 2 H2O + Orthophosphate (R04457, EC 2.5.1.78). Catalysed by 6,7-dimethyl-8-ribityllumazine synthase: C7V42_04170.
7. 6,7-Dimethyl-8-(D-ribityl)lumazine <=> Riboflavin. 2 6,7-Dimethyl-8-(D-ribityl)lumazine <=> Riboflavin + 5-Amino-6-(1-D-ribitylamino)uracil (R00066, EC 2.5.1.9). Catalysed by riboflavin synthase: C7V42_04160.
8. Riboflavin <=> FMN. ATP + Riboflavin <=> ADP + FMN (R00549, EC 2.7.1.26). Catalysed by riboflavin kinase / FMN adenylyltransferase: C7V42_06790.
9. FMN <=> FAD. ATP + FMN <=> Diphosphate + FAD (R00161, EC 2.7.7.2). Catalysed by riboflavin kinase / FMN adenylyltransferase: C7V42_06790.

Heme biosynthesis, plants and bacteria, glutamate => heme (module M00121, complete in this genome):
1. L-Glutamate <=> L-Glutamyl-tRNA(Glu). tRNA(Glu) + L-Glutamate + ATP <=> L-Glutamyl-tRNA(Glu) + Diphosphate + AMP (R05578, EC 6.1.1.17). Catalysed by glutamyl-tRNA synthetase: C7V42_14610.
2. L-Glutamyl-tRNA(Glu) <=> (S)-4-Amino-5-oxopentanoate. L-Glutamyl-tRNA(Glu) + NADPH + H+ <=> (S)-4-Amino-5-oxopentanoate + tRNA(Glu) + NADP+ (R04109, EC 1.2.1.70). Catalysed by glutamyl-tRNA reductase: C7V42_05110.
3. (S)-4-Amino-5-oxopentanoate <=> 5-Aminolevulinate. 5-Aminolevulinate <=> (S)-4-Amino-5-oxopentanoate (R02272, EC 5.4.3.8). Catalysed by glutamate-1-semialdehyde 2,1-aminomutase: hemL (C7V42_17620).
4. 5-Aminolevulinate <=> Porphobilinogen. 2 5-Aminolevulinate <=> Porphobilinogen + 2 H2O (R00036, EC 4.2.1.24). Catalysed by porphobilinogen synthase: C7V42_20645.
5. Porphobilinogen <=> Hydroxymethylbilane. 4 Porphobilinogen + H2O <=> Hydroxymethylbilane + 4 Ammonia (R00084, EC 2.5.1.61). Catalysed by hydroxymethylbilane synthase: C7V42_03335.
6. Hydroxymethylbilane <=> Uroporphyrinogen III. Hydroxymethylbilane <=> Uroporphyrinogen III + H2O (R03165, EC 4.2.1.75). Catalysed by uroporphyrinogen-III synthase: C7V42_00905.
7. Uroporphyrinogen III <=> Coproporphyrinogen III. Uroporphyrinogen III <=> Coproporphyrinogen III + 4 CO2 (R03197, EC 4.1.1.37). Catalysed by uroporphyrinogen decarboxylase: C7V42_15425.
8. Coproporphyrinogen III <=> Protoporphyrinogen IX. Coproporphyrinogen III + Oxygen <=> Protoporphyrinogen IX + 2 CO2 + 2 H2O (R03220, EC 1.3.3.3). Catalysed by coproporphyrinogen III oxidase: C7V42_21060.
9. Protoporphyrinogen IX => Protoporphyrin. Protoporphyrinogen IX + 3 Acceptor <=> Protoporphyrin + 3 Reduced acceptor (R12605, EC 1.3.99.-). Catalysed by protoporphyrinogen IX oxidase: C7V42_07615.
10. Protoporphyrin <=> Heme. Protoporphyrin + Fe2+ <=> Heme + 2 H+ (R00310, EC 4.98.1.1). Catalysed by protoporphyrin/coproporphyrin ferrochelatase: C7V42_21545.

Siroheme biosynthesis, glutamyl-tRNA => siroheme (module M00846, complete in this genome):
1. L-Glutamyl-tRNA(Glu) <=> (S)-4-Amino-5-oxopentanoate. Reaction R04109 (C7V42_05110), as in step 2 of module M00121.
2. (S)-4-Amino-5-oxopentanoate <=> 5-Aminolevulinate. Reaction R02272 (hemL), as in step 3 of module M00121.
3. 5-Aminolevulinate <=> Porphobilinogen. Reaction R00036 (C7V42_20645), as in step 4 of module M00121.
4. Porphobilinogen <=> Hydroxymethylbilane. Reaction R00084 (C7V42_03335), as in step 5 of module M00121.
5. Hydroxymethylbilane <=> Uroporphyrinogen III. Reaction R03165 (C7V42_00905), as in step 6 of module M00121.
6. Uroporphyrinogen III <=> Precorrin 2. 2 S-Adenosyl-L-methionine + Uroporphyrinogen III <=> 2 S-Adenosyl-L-homocysteine + Precorrin 2 (R03194, EC 2.1.1.107). Catalysed by uroporphyrin-III C-methyltransferase / precorrin-2 dehydrogenase / sirohydrochlorin ferrochelatase: cobA (C7V42_17195); uroporphyrin-III C-methyltransferase: C7V42_00900.
7. Precorrin 2 <=> Sirohydrochlorin. Precorrin 2 + NAD+ <=> Sirohydrochlorin + NADH + H+ (R03947, EC 1.3.1.76). Catalysed by uroporphyrin-III C-methyltransferase / precorrin-2 dehydrogenase / sirohydrochlorin ferrochelatase: cobA; precorrin-2 dehydrogenase: C7V42_11760.
8. Sirohydrochlorin <=> Siroheme. Siroheme + 2 H+ <=> Fe2+ + Sirohydrochlorin (R02864, EC 4.99.1.4). Catalysed by uroporphyrin-III C-methyltransferase / precorrin-2 dehydrogenase / sirohydrochlorin ferrochelatase: cobA.

Shikimate pathway, phosphoenolpyruvate + erythrose-4P => chorismate (module M00022, complete in this genome):
1. Phosphoenolpyruvate + D-Erythrose 4-phosphate <=> 2-Dehydro-3-deoxy-D-arabino-heptonate 7-phosphate. Phosphoenolpyruvate + D-Erythrose 4-phosphate + H2O <=> 2-Dehydro-3-deoxy-D-arabino-heptonate 7-phosphate + Orthophosphate (R01826, EC 2.5.1.54). Catalysed by 3-deoxy-7-phosphoheptulonate synthase: C7V42_02820, C7V42_05405.
2. 2-Dehydro-3-deoxy-D-arabino-heptonate 7-phosphate <=> 3-Dehydroquinate. 2-Dehydro-3-deoxy-D-arabino-heptonate 7-phosphate <=> 3-Dehydroquinate + Orthophosphate (R03083, EC 4.2.3.4). Catalysed by 3-dehydroquinate synthase: C7V42_15410.
3. 3-Dehydroquinate <=> 3-Dehydroshikimate. 3-Dehydroquinate <=> 3-Dehydroshikimate + H2O (R03084, EC 4.2.1.10). Catalysed by 3-dehydroquinate dehydratase I: C7V42_21435; 3-dehydroquinate dehydratase II: aroQ (C7V42_02760).
4. 3-Dehydroshikimate <=> Shikimate. Shikimate + NADP+ <=> 3-Dehydroshikimate + NADPH + H+ (R02413, EC 1.1.1.25). Catalysed by shikimate dehydrogenase: C7V42_20605.
5. Shikimate <=> Shikimate 3-phosphate. ATP + Shikimate <=> ADP + Shikimate 3-phosphate (R02412, EC 2.7.1.71). Catalysed by shikimate kinase: aroK (C7V42_15405).
6. Shikimate 3-phosphate <=> 5-O-(1-Carboxyvinyl)-3-phosphoshikimate. Phosphoenolpyruvate + Shikimate 3-phosphate <=> Orthophosphate + 5-O-(1-Carboxyvinyl)-3-phosphoshikimate (R03460, EC 2.5.1.19). Catalysed by 3-phosphoshikimate 1-carboxyvinyltransferase: aroA (C7V42_08875).
7. 5-O-(1-Carboxyvinyl)-3-phosphoshikimate <=> Chorismate. 5-O-(1-Carboxyvinyl)-3-phosphoshikimate <=> Chorismate + Orthophosphate (R01714, EC 4.2.3.5). Catalysed by chorismate synthase: C7V42_13885.

Tryptophan biosynthesis, chorismate => tryptophan (module M00023, complete in this genome):
1. Chorismate <=> Anthranilate. Chorismate + Ammonia <=> Anthranilate + Pyruvate + H2O (R00985, EC 4.1.3.27). Catalysed by anthranilate synthase component I: C7V42_02480; anthranilate synthase component II: C7V42_02495. Alternatively: Chorismate + L-Glutamine <=> Anthranilate + Pyruvate + L-Glutamate (R00986, EC 4.1.3.27). Catalysed by anthranilate synthase component I: C7V42_02480; anthranilate synthase component II: C7V42_02495.
2. Anthranilate <=> N-(5-Phospho-D-ribosyl)anthranilate. N-(5-Phospho-D-ribosyl)anthranilate + Diphosphate <=> Anthranilate + 5-Phospho-alpha-D-ribose 1-diphosphate (R01073, EC 2.4.2.18). Catalysed by anthranilate phosphoribosyltransferase: trpD (C7V42_02505).
3. N-(5-Phospho-D-ribosyl)anthranilate <=> 1-(2-Carboxyphenylamino)-1-deoxy-D-ribulose 5-phosphate (R03509, EC 5.3.1.24). Catalysed by phosphoribosylanthranilate isomerase: C7V42_13850.
4. 1-(2-Carboxyphenylamino)-1-deoxy-D-ribulose 5-phosphate <=> Indoleglycerol phosphate. 1-(2-Carboxyphenylamino)-1-deoxy-D-ribulose 5-phosphate <=> Indoleglycerol phosphate + CO2 + H2O (R03508, EC 4.1.1.48). Catalysed by indole-3-glycerol phosphate synthase: C7V42_02510.
5. Indoleglycerol phosphate <=> L-Tryptophan. L-Serine + Indoleglycerol phosphate <=> L-Tryptophan + D-Glyceraldehyde 3-phosphate + H2O (R02722, EC 4.2.1.20). Catalysed by tryptophan synthase alpha chain: C7V42_13830; tryptophan synthase beta chain: trpB (C7V42_13840).

Glyoxylate cycle (module M00012, complete in this genome):
1. Acetyl-CoA + Oxaloacetate <=> Citrate. Citrate + CoA <=> Acetyl-CoA + H2O + Oxaloacetate (R00351, EC 2.3.3.1, 2.3.3.5). Catalysed by citrate synthase: gltA (C7V42_17455); 2-methylcitrate synthase: C7V42_06005.
2. Citrate <=> cis-Aconitate. Citrate <=> cis-Aconitate + H2O (R01325, EC 4.2.1.3). Catalysed by aconitate hydratase 2 / 2-methylisocitrate dehydratase: acnB (C7V42_12545); aconitate hydratase A / 2-methylisocitrate dehydratase: acnA (C7V42_12560).
3. cis-Aconitate <=> Isocitrate. Isocitrate <=> cis-Aconitate + H2O (R01900, EC 4.2.1.3). Catalysed by aconitate hydratase 2 / 2-methylisocitrate dehydratase: acnB; aconitate hydratase A / 2-methylisocitrate dehydratase: acnA.
4. Isocitrate <=> Glyoxylate. Isocitrate <=> Succinate + Glyoxylate (R00479, EC 4.1.3.1). Catalysed by isocitrate/methylisocitrate lyase: C7V42_01135.
5. Acetyl-CoA + Glyoxylate <=> (S)-Malate. (S)-Malate + CoA <=> Acetyl-CoA + H2O + Glyoxylate (R00472, EC 2.3.3.9). Catalysed by malate synthase: C7V42_01130.
6. (S)-Malate <=> Oxaloacetate. (S)-Malate + NAD+ <=> Oxaloacetate + NADH + H+ (R00342, EC 1.1.1.37). Catalysed by malate dehydrogenase: C7V42_05445.

Threonine biosynthesis, aspartate => homoserine => threonine (module M00018, complete in this genome):
1. L-Aspartate <=> 4-Phospho-L-aspartate. ATP + L-Aspartate <=> ADP + 4-Phospho-L-aspartate (R00480, EC 2.7.2.4). Catalysed by bifunctional aspartokinase / homoserine dehydrogenase 1: C7V42_12875; bifunctional diaminopimelate decarboxylase / aspartate kinase: lysA (C7V42_14855).
2. 4-Phospho-L-aspartate <=> L-Aspartate 4-semialdehyde. L-Aspartate 4-semialdehyde + Orthophosphate + NADP+ <=> 4-Phospho-L-aspartate + NADPH + H+ (R02291, EC 1.2.1.11). Catalysed by aspartate-semialdehyde dehydrogenase: C7V42_13875.
3. L-Aspartate 4-semialdehyde <=> L-Homoserine. L-Homoserine + NAD+ <=> L-Aspartate 4-semialdehyde + NADH + H+ (R01773, EC 1.1.1.3). Catalysed by homoserine dehydrogenase: C7V42_15490; bifunctional aspartokinase / homoserine dehydrogenase 1: C7V42_12875. Alternatively: L-Homoserine + NADP+ <=> L-Aspartate 4-semialdehyde + NADPH + H+ (R01775, EC 1.1.1.3). Catalysed by homoserine dehydrogenase: C7V42_15490; bifunctional aspartokinase / homoserine dehydrogenase 1: C7V42_12875.
4. L-Homoserine <=> O-Phospho-L-homoserine. ATP + L-Homoserine <=> ADP + O-Phospho-L-homoserine (R01771, EC 2.7.1.39). Catalysed by homoserine kinase: C7V42_12870.
5. O-Phospho-L-homoserine <=> L-Threonine. O-Phospho-L-homoserine + H2O <=> L-Threonine + Orthophosphate (R01466, EC 4.2.3.1). Catalysed by threonine synthase: C7V42_12860.

Pantothenate biosynthesis, valine/L-aspartate => pantothenate (module M00119, complete in this genome):
1. L-Valine <=> 3-Methyl-2-oxobutanoic acid. Reaction R01214 (C7V42_05025), as in step 5 of module M00019.
2. 3-Methyl-2-oxobutanoic acid <=> 2-Dehydropantoate. 5,10-Methylenetetrahydrofolate + 3-Methyl-2-oxobutanoic acid + H2O <=> Tetrahydrofolate + 2-Dehydropantoate (R01226, EC 2.1.2.11). Catalysed by 3-methyl-2-oxobutanoate hydroxymethyltransferase: panB (C7V42_13030).
3. 2-Dehydropantoate <=> (R)-Pantoate. (R)-Pantoate + NADP+ <=> 2-Dehydropantoate + NADPH + H+ (R02472, EC 1.1.1.169). Catalysed by 2-dehydropantoate 2-reductase: C7V42_20770.
4. New starting compound: L-Aspartate <=> beta-Alanine. L-Aspartate <=> beta-Alanine + CO2 (R00489, EC 4.1.1.11). Catalysed by aspartate 1-decarboxylase: C7V42_13020.
5. (R)-Pantoate + beta-Alanine <=> Pantothenate. ATP + (R)-Pantoate + beta-Alanine <=> AMP + Diphosphate + Pantothenate (R02473, EC 6.3.2.1). Catalysed by pantoate--beta-alanine ligase: C7V42_13025.

Leucine biosynthesis, 2-oxoisovalerate => 2-oxoisocaproate (module M00432, complete in this genome):
1. 3-Methyl-2-oxobutanoic acid + Acetyl-CoA <=> alpha-Isopropylmalate. alpha-Isopropylmalate + CoA <=> Acetyl-CoA + 3-Methyl-2-oxobutanoic acid + H2O (R01213, EC 2.3.3.13). Catalysed by 2-isopropylmalate synthase: C7V42_17805.
2. alpha-Isopropylmalate <=> (2R,3S)-3-Isopropylmalate. alpha-Isopropylmalate <=> 2-Isopropylmaleate + H2O (R03968, EC 4.2.1.33). Catalysed by 3-isopropylmalate/(R)-2-methylmalate dehydratase large subunit: leuC (C7V42_17825); 3-isopropylmalate/(R)-2-methylmalate dehydratase small subunit: leuD (C7V42_17820). Then: (2R,3S)-3-Isopropylmalate <=> 2-Isopropylmaleate + H2O (R04001, EC 4.2.1.33). Catalysed by 3-isopropylmalate/(R)-2-methylmalate dehydratase large subunit: leuC; 3-isopropylmalate/(R)-2-methylmalate dehydratase small subunit: leuD.
3. (2R,3S)-3-Isopropylmalate => 4-Methyl-2-oxopentanoate. (2R,3S)-3-Isopropylmalate + NAD+ <=> (2S)-2-Isopropyl-3-oxosuccinate + NADH + H+ (R04426, EC 1.1.1.85). Catalysed by 3-isopropylmalate dehydrogenase: leuB (C7V42_17810). Then: 4-Methyl-2-oxopentanoate + CO2 <=> (2S)-2-Isopropyl-3-oxosuccinate (R01652). Non-enzymatic.

dTDP-L-Rha biosynthesis, Glc-1P => dTDP-L-Rha (module M00793, complete in this genome):
1. D-Glucose 1-phosphate <=> dTDP-glucose. dTTP + D-Glucose 1-phosphate <=> Diphosphate + dTDP-glucose (R02328, EC 2.7.7.24). Catalysed by glucose-1-phosphate thymidylyltransferase: rfbA (C7V42_18375).
2. dTDP-glucose <=> dTDP-4-oxo-6-deoxy-D-glucose. dTDP-glucose <=> dTDP-4-oxo-6-deoxy-D-glucose + H2O (R06513, EC 4.2.1.46). Catalysed by dTDP-glucose 4,6-dehydratase: rfbB (C7V42_18380).
3. dTDP-4-oxo-6-deoxy-D-glucose <=> dTDP-4-dehydro-beta-L-rhamnose (R06514, EC 5.1.3.13). Catalysed by dTDP-4-dehydrorhamnose 3,5-epimerase: rfbC (C7V42_18370).
4. dTDP-4-dehydro-beta-L-rhamnose <=> dTDP-L-rhamnose. dTDP-L-rhamnose + NADP+ <=> dTDP-4-dehydro-beta-L-rhamnose + NADPH + H+ (R02777, EC 1.1.1.133). Catalysed by dTDP-4-dehydrorhamnose reductase: rfbD (C7V42_18365).

Phenylalanine biosynthesis, chorismate => phenylpyruvate => phenylalanine (module M00024, complete in this genome):
1. Chorismate <=> Prephenate (R01715, EC 5.4.99.5). Catalysed by chorismate mutase: C7V42_18690; chorismate mutase / prephenate dehydratase: C7V42_08870.
2. Prephenate <=> Phenylpyruvate. Prephenate <=> Phenylpyruvate + H2O + CO2 (R01373, EC 4.2.1.51, 4.2.1.91). Catalysed by cyclohexadienyl dehydratase: C7V42_03195; chorismate mutase / prephenate dehydratase: C7V42_08870.
3. Phenylpyruvate <=> L-Phenylalanine. L-Phenylalanine + 2-Oxoglutarate <=> Phenylpyruvate + L-Glutamate (R00694, EC 2.6.1.57, 2.6.1.9). Catalysed by histidinol-phosphate aminotransferase: C7V42_08745, C7V42_12825, C7V42_17635; aromatic-amino-acid transaminase: C7V42_00395.

C5 isoprenoid biosynthesis, non-mevalonate pathway (module M00096, partly present):
1. D-Glyceraldehyde 3-phosphate + Pyruvate <=> 1-Deoxy-D-xylulose 5-phosphate. Pyruvate + D-Glyceraldehyde 3-phosphate <=> 1-Deoxy-D-xylulose 5-phosphate + CO2 (R05636, EC 2.2.1.7). Catalysed by 1-deoxy-D-xylulose-5-phosphate synthase: C7V42_09345.
2. 1-Deoxy-D-xylulose 5-phosphate <=> 2-C-Methyl-D-erythritol 4-phosphate. 2-C-Methyl-D-erythritol 4-phosphate + NADP+ <=> 1-Deoxy-D-xylulose 5-phosphate + NADPH + H+ (R05688, EC 1.1.1.267). Catalysed by 1-deoxy-D-xylulose-5-phosphate reductoisomerase: C7V42_07690.
3. 2-C-Methyl-D-erythritol 4-phosphate <=> 4-(Cytidine 5'-diphospho)-2-C-methyl-D-erythritol. 2-C-Methyl-D-erythritol 4-phosphate + CTP <=> 4-(Cytidine 5'-diphospho)-2-C-methyl-D-erythritol + Diphosphate (R05633, EC 2.7.7.60). Catalysed by 2-C-methyl-D-erythritol 4-phosphate cytidylyltransferase: C7V42_13380.
4. 4-(Cytidine 5'-diphospho)-2-C-methyl-D-erythritol <=> 2-Phospho-4-(cytidine 5'-diphospho)-2-C-methyl-D-erythritol. 4-(Cytidine 5'-diphospho)-2-C-methyl-D-erythritol + ATP <=> 2-Phospho-4-(cytidine 5'-diphospho)-2-C-methyl-D-erythritol + ADP (R05634, EC 2.7.1.148). Catalysed by 4-diphosphocytidyl-2-C-methyl-D-erythritol kinase: C7V42_05125.
5. 2-Phospho-4-(cytidine 5'-diphospho)-2-C-methyl-D-erythritol <=> 2-C-Methyl-D-erythritol 2,4-cyclodiphosphate. 2-Phospho-4-(cytidine 5'-diphospho)-2-C-methyl-D-erythritol <=> 2-C-Methyl-D-erythritol 2,4-cyclodiphosphate + CMP (R05637, EC 4.6.1.12). Catalysed by 2-C-methyl-D-erythritol 2,4-cyclodiphosphate synthase: C7V42_13375.
6. 2-C-Methyl-D-erythritol 2,4-cyclodiphosphate <=> 1-Hydroxy-2-methyl-2-butenyl 4-diphosphate. 2-C-Methyl-D-erythritol 2,4-cyclodiphosphate + 2 Reduced ferredoxin <=> 1-Hydroxy-2-methyl-2-butenyl 4-diphosphate + H2O + 2 Oxidized ferredoxin (R08689, EC 1.17.7.1). Catalysed by (E)-4-hydroxy-3-methylbut-2-enyl-diphosphate synthase: ispG (C7V42_12955). Alternatively: 1-Hydroxy-2-methyl-2-butenyl 4-diphosphate + H2O + Oxidized flavodoxin <=> 2-C-Methyl-D-erythritol 2,4-cyclodiphosphate + Reduced flavodoxin (R10859, EC 1.17.7.3). Catalysed by (E)-4-hydroxy-3-methylbut-2-enyl-diphosphate synthase: ispG.
7. 1-Hydroxy-2-methyl-2-butenyl 4-diphosphate <=> Isopentenyl diphosphate. 1-Hydroxy-2-methyl-2-butenyl 4-diphosphate + 2 Reduced ferredoxin + 2 H+ <=> Isopentenyl diphosphate + 2 Oxidized ferredoxin + H2O (R05884, EC 1.17.7.4). Catalysed by 4-hydroxy-3-methylbut-2-en-1-yl diphosphate reductase: C7V42_06805.
8. Isopentenyl diphosphate <=> Dimethylallyl diphosphate. Reaction R01123. No gene is listed for this step.

Lysine biosynthesis, DAP aminotransferase pathway, aspartate => lysine (module M00527, partly present):
1. L-Aspartate <=> 4-Phospho-L-aspartate. Reaction R00480 (C7V42_12875, lysA), as in step 1 of module M00018.
2. 4-Phospho-L-aspartate <=> L-Aspartate 4-semialdehyde. Reaction R02291 (C7V42_13875), as in step 2 of module M00018.
3. L-Aspartate 4-semialdehyde <=> (2S,4S)-4-Hydroxy-2,3,4,5-tetrahydrodipicolinate. L-Aspartate 4-semialdehyde + Pyruvate <=> (2S,4S)-4-Hydroxy-2,3,4,5-tetrahydrodipicolinate + H2O (R10147, EC 4.3.3.7). Catalysed by 4-hydroxy-tetrahydrodipicolinate synthase: C7V42_13185.
4. (2S,4S)-4-Hydroxy-2,3,4,5-tetrahydrodipicolinate <=> 2,3,4,5-Tetrahydrodipicolinate. 2,3,4,5-Tetrahydrodipicolinate + NAD+ + H2O <=> (2S,4S)-4-Hydroxy-2,3,4,5-tetrahydrodipicolinate + NADH + H+ (R04198, EC 1.17.1.8). Catalysed by 4-hydroxy-tetrahydrodipicolinate reductase: C7V42_12670. Alternatively: 2,3,4,5-Tetrahydrodipicolinate + NADP+ + H2O <=> (2S,4S)-4-Hydroxy-2,3,4,5-tetrahydrodipicolinate + NADPH + H+ (R04199, EC 1.17.1.8). Catalysed by 4-hydroxy-tetrahydrodipicolinate reductase: C7V42_12670.
5. 2,3,4,5-Tetrahydrodipicolinate <=> LL-2,6-Diaminoheptanedioate. Reaction R07613. No gene is listed for this step.
6. LL-2,6-Diaminoheptanedioate <=> meso-2,6-Diaminoheptanedioate (R02735, EC 5.1.1.7). Catalysed by diaminopimelate epimerase: C7V42_03400.
7. meso-2,6-Diaminoheptanedioate <=> L-Lysine. meso-2,6-Diaminoheptanedioate <=> L-Lysine + CO2 (R00451, EC 4.1.1.20). Catalysed by bifunctional diaminopimelate decarboxylase / aspartate kinase: lysA.

Ubiquinone biosynthesis, prokaryotes, chorismate (+ polyprenyl-PP) => ubiquinol (module M00117, partly present):
1. Chorismate <=> 4-Hydroxybenzoate. 4-Hydroxybenzoate + Pyruvate <=> Chorismate (R01302, EC 4.1.3.40). Catalysed by chorismate lyase / 3-hydroxybenzoate synthase: C7V42_20965.
2. 4-Hydroxybenzoate + all-trans-Polyprenyl diphosphate <=> 4-Hydroxy-3-polyprenylbenzoate. all-trans-Polyprenyl diphosphate + 4-Hydroxybenzoate <=> 4-Hydroxy-3-polyprenylbenzoate + Diphosphate (R05000, EC 2.5.1.39). Catalysed by 4-hydroxybenzoate polyprenyltransferase: ubiA (C7V42_01960).
3. 4-Hydroxy-3-polyprenylbenzoate <=> 2-Polyprenylphenol. Reaction R04985. No gene is listed for this step.
4. 2-Polyprenylphenol <=> 2-Polyprenyl-6-hydroxyphenol. Reaction R08768. No gene is listed for this step.
